Pathway: Biosynthesis of cofactors - Brucella intermedia (part 2 of 2)
KEGG pathway oin01240
Organism: Brucella intermedia (Prokaryotes > Bacteria > Alphaproteobacteria > Brucella)
Projected from a reference pathway through KEGG orthologs, so not all of it need apply to this organism.

## Pimeloyl-ACP biosynthesis, BioC-BioH pathway, malonyl-ACP => pimeloyl-ACP (module M00572, partly present)
7) 3-Ketopimeloyl-[acp] methyl ester => 3-Hydroxypimeloyl-[acp] methyl ester. 3-Ketopimeloyl-[acp] methyl ester + NADPH + H+ <=> 3-Hydroxypimeloyl-[acp] methyl ester + NADP+ (R10120, EC 1.1.1.100). Catalysed by 3-oxoacyl-[acyl-carrier protein] reductase: fabG, IAR37_08200, IAR37_09310, IAR37_12950, IAR37_16090, IAR37_18995, IAR37_22780.
8) 3-Hydroxypimeloyl-[acp] methyl ester => Enoylpimeloyl-[acp] methyl ester. 3-Hydroxypimeloyl-[acp] methyl ester <=> Enoylpimeloyl-[acp] methyl ester + H2O (R10121, EC 4.2.1.59). Catalysed by 3-hydroxyacyl-[acyl-carrier-protein] dehydratase: fabZ.
9) Enoylpimeloyl-[acp] methyl ester => Pimeloyl-[acyl-carrier protein] methyl ester. Enoylpimeloyl-[acp] methyl ester + NADPH + H+ <=> Pimeloyl-[acyl-carrier protein] methyl ester + NADP+ (R10122, EC 1.3.1.10). Catalysed by enoyl-[acyl-carrier protein] reductase I: fabI.
10) Pimeloyl-[acyl-carrier protein] methyl ester => Pimeloyl-[acyl-carrier protein]. Reaction R09725. No gene is listed for this step.

## Tetrahydrofolate biosynthesis, mediated by ribA and trpF, GTP => THF (module M00840, partly present)
1) GTP => 2,5-Diamino-6-(5-phospho-D-ribosylamino)pyrimidin-4(3H)-one. Reaction R00425 (ribB), as in step 1 of module M00125.
2) 2,5-Diamino-6-(5-phospho-D-ribosylamino)pyrimidin-4(3H)-one => Dihydroneopterin phosphate. Reaction R11072. No gene is listed for this step.
3) Dihydroneopterin phosphate => 7,8-Dihydroneopterin. Reaction R04621. No gene is listed for this step.
4) 7,8-Dihydroneopterin => 6-(Hydroxymethyl)-7,8-dihydropterin. 7,8-Dihydroneopterin <=> Glycolaldehyde + 6-(Hydroxymethyl)-7,8-dihydropterin (R03504, EC 4.1.2.25). Catalysed by 7,8-dihydroneopterin aldolase/epimerase/oxygenase: folB (IAR37_09235).
5) 6-(Hydroxymethyl)-7,8-dihydropterin => 6-Hydroxymethyl-7,8-dihydropterin diphosphate. ATP + 6-(Hydroxymethyl)-7,8-dihydropterin <=> AMP + 6-Hydroxymethyl-7,8-dihydropterin diphosphate (R03503, EC 2.7.6.3). Catalysed by 2-amino-4-hydroxy-6-hydroxymethyldihydropteridine diphosphokinase: folK (IAR37_09230).
6) From the product of step 4: 6-(Hydroxymethyl)-7,8-dihydropterin => Dihydropteroate. 6-(Hydroxymethyl)-7,8-dihydropterin + 4-Aminobenzoate <=> Dihydropteroate + H2O (R03066, EC 2.5.1.15). Catalysed by dihydropteroate synthase: folP (IAR37_09240).
7) From the product of step 5: 6-Hydroxymethyl-7,8-dihydropterin diphosphate => Dihydropteroate. 6-Hydroxymethyl-7,8-dihydropterin diphosphate + 4-Aminobenzoate <=> Diphosphate + Dihydropteroate (R03067, EC 2.5.1.15). Catalysed by dihydropteroate synthase: folP.
8) Dihydropteroate => Dihydrofolate. ATP + Dihydropteroate + L-Glutamate <=> ADP + Orthophosphate + Dihydrofolate (R02237, EC 6.3.2.12, 6.3.2.17). Catalysed by dihydrofolate synthase / folylpolyglutamate synthase: IAR37_02195.
9) Dihydrofolate <=> Tetrahydrofolate. Tetrahydrofolate + NAD+ <=> Dihydrofolate + NADH + H+ (R00936, EC 1.5.1.3). Catalysed by dihydrofolate reductase: IAR37_10820. Alternatively: Tetrahydrofolate + NADP+ <=> Dihydrofolate + NADPH + H+ (R00939, EC 1.5.1.3). Catalysed by dihydrofolate reductase: IAR37_10820.

## Ubiquinone biosynthesis, O2-independent, prokaryotes, chorismate (+ polyprenyl-PP) => ubiquinol (module M00989, partly present)
1) Chorismate <=> 4-Hydroxybenzoate. Reaction R01302. No gene is listed for this step.
2) 4-Hydroxybenzoate + all-trans-Polyprenyl diphosphate => 4-Hydroxy-3-polyprenylbenzoate. all-trans-Polyprenyl diphosphate + 4-Hydroxybenzoate <=> 4-Hydroxy-3-polyprenylbenzoate + Diphosphate (R05000, EC 2.5.1.39). Catalysed by 4-hydroxybenzoate polyprenyltransferase: IAR37_05330.
3) 4-Hydroxy-3-polyprenylbenzoate => 2-Polyprenylphenol. 2-Polyprenylphenol + CO2 <=> 4-Hydroxy-3-polyprenylbenzoate (R04985, EC 4.1.1.98). Catalysed by 4-hydroxy-3-polyprenylbenzoate decarboxylase: IAR37_15640; flavin prenyltransferase: IAR37_15645.
4) 2-Polyprenylphenol => 2-Polyprenyl-6-hydroxyphenol. 2-Polyprenylphenol + Prephenate + Acceptor <=> 2-Polyprenyl-6-hydroxyphenol + Phenylpyruvate + CO2 + Reduced acceptor (R13439, EC 1.97.1.15). Catalysed by 2-(all-trans-polyprenyl)phenol 6-hydroxylase (prephenate) UbiU: IAR37_15630; 2-(all-trans-polyprenyl)phenol 6-hydroxylase (prephenate) UbiV: IAR37_15625.
5) 2-Polyprenyl-6-hydroxyphenol => 2-Polyprenyl-6-methoxyphenol. 2-Polyprenyl-6-hydroxyphenol + S-Adenosyl-L-methionine <=> 2-Polyprenyl-6-methoxyphenol + S-Adenosyl-L-homocysteine (R08769, EC 2.1.1.222). Catalysed by 2-polyprenyl-6-hydroxyphenyl methylase / 3-demethylubiquinone-9 3-methyltransferase: ubiG (IAR37_01030).
6) 2-Polyprenyl-6-methoxyphenol => 2-Methoxy-6-all-trans-polyprenyl-1,4-benzoquinol. 2-Polyprenyl-6-methoxyphenol + Prephenate + Acceptor <=> 2-Methoxy-6-all-trans-polyprenyl-1,4-benzoquinol + Phenylpyruvate + CO2 + Reduced acceptor (R13440, EC 1.97.1.15). Catalysed by 2-(all-trans-polyprenyl)phenol 6-hydroxylase (prephenate) UbiU: IAR37_15630; 2-(all-trans-polyprenyl)phenol 6-hydroxylase (prephenate) UbiV: IAR37_15625.
7) 2-Methoxy-6-all-trans-polyprenyl-1,4-benzoquinol => 5-Methoxy-2-methyl-3-(all-trans-polyprenyl)benzene-1,4-diol. S-Adenosyl-L-methionine + 2-Methoxy-6-all-trans-polyprenyl-1,4-benzoquinol <=> S-Adenosyl-L-homocysteine + 5-Methoxy-2-methyl-3-(all-trans-polyprenyl)benzene-1,4-diol (R09737, EC 2.1.1.201). Catalysed by demethylmenaquinone methyltransferase / 2-methoxy-6-polyprenyl-1,4-benzoquinol methylase: ubiE (IAR37_12840).
8) 5-Methoxy-2-methyl-3-(all-trans-polyprenyl)benzene-1,4-diol => 3-Demethylubiquinol. 5-Methoxy-2-methyl-3-(all-trans-polyprenyl)benzene-1,4-diol + Prephenate + Acceptor <=> 3-Demethylubiquinol + Phenylpyruvate + CO2 + Reduced acceptor (R13441, EC 1.97.1.15). Catalysed by 2-(all-trans-polyprenyl)phenol 6-hydroxylase (prephenate) UbiU: IAR37_15630; 2-(all-trans-polyprenyl)phenol 6-hydroxylase (prephenate) UbiV: IAR37_15625.
9) 3-Demethylubiquinol => Ubiquinol. S-Adenosyl-L-methionine + 3-Demethylubiquinol <=> S-Adenosyl-L-homocysteine + Ubiquinol (R12657, EC 2.1.1.64). Catalysed by 2-polyprenyl-6-hydroxyphenyl methylase / 3-demethylubiquinone-9 3-methyltransferase: ubiG.

## De novo pyrimidine biosynthesis, glutamine (+ PRPP) => UMP (module M00051, partly present)
1) L-Glutamine => Carbamoyl phosphate. 2 ATP + L-Glutamine + HCO3- + H2O <=> 2 ADP + Orthophosphate + L-Glutamate + Carbamoyl phosphate (R00575, EC 6.3.5.5). Catalysed by carbamoyl-phosphate synthase large subunit: carB (IAR37_11305); carbamoyl-phosphate synthase small subunit: carA (IAR37_11275).
2) Carbamoyl phosphate => N-Carbamoyl-L-aspartate. Carbamoyl phosphate + L-Aspartate <=> Orthophosphate + N-Carbamoyl-L-aspartate (R01397, EC 2.1.3.2). Catalysed by aspartate carbamoyltransferase catalytic subunit: IAR37_17935.
3) N-Carbamoyl-L-aspartate => (S)-Dihydroorotate. (S)-Dihydroorotate + H2O <=> N-Carbamoyl-L-aspartate (R01993, EC 3.5.2.3). Catalysed by dihydroorotase: IAR37_06455, IAR37_13490, IAR37_17930.
4) (S)-Dihydroorotate => Orotate. (S)-Dihydroorotate + Quinone <=> Orotate + Hydroquinone (R01868, EC 1.3.5.2). Catalysed by dihydroorotate dehydrogenase: IAR37_04700.
5) Orotate + 5-Phospho-alpha-D-ribose 1-diphosphate => Orotidine 5'-phosphate. Orotidine 5'-phosphate + Diphosphate <=> Orotate + 5-Phospho-alpha-D-ribose 1-diphosphate (R01870, EC 2.4.2.10). Catalysed by orotate phosphoribosyltransferase: IAR37_06385.
6) Orotidine 5'-phosphate => UMP. Orotidine 5'-phosphate <=> UMP + CO2 (R00965, EC 4.1.1.23). Catalysed by orotidine-5'-phosphate decarboxylase: pyrF (IAR37_02345).

## Pyridoxal phosphate biosynthesis, erythrose-4P => pyridoxal-P (module M00124, partly present)
1) D-Erythrose 4-phosphate <=> 4-Phospho-D-erythronate. Reaction R01825. No gene is listed for this step.
2) 4-Phospho-D-erythronate <=> 2-Oxo-3-hydroxy-4-phosphobutanoate. Reaction R04210. No gene is listed for this step.
3) 2-Oxo-3-hydroxy-4-phosphobutanoate <=> O-Phospho-4-hydroxy-L-threonine. O-Phospho-4-hydroxy-L-threonine + 2-Oxoglutarate <=> 2-Oxo-3-hydroxy-4-phosphobutanoate + L-Glutamate (R05085, EC 2.6.1.52). Catalysed by phosphoserine aminotransferase: IAR37_00105.
4) O-Phospho-4-hydroxy-L-threonine => 2-Amino-3-oxo-4-phosphonooxybutyrate. O-Phospho-4-hydroxy-L-threonine + NAD+ <=> 2-Amino-3-oxo-4-phosphonooxybutyrate + NADH + H+ (R05681, EC 1.1.1.262). Catalysed by 4-hydroxythreonine-4-phosphate dehydrogenase: pdxA (IAR37_06535), IAR37_15540.
5) 2-Amino-3-oxo-4-phosphonooxybutyrate => 3-Amino-2-oxopropyl phosphate. 2-Amino-3-oxo-4-phosphonooxybutyrate <=> 3-Amino-2-oxopropyl phosphate + CO2 (R07406, EC 1.1.1.262). Catalysed by 4-hydroxythreonine-4-phosphate dehydrogenase: pdxA, IAR37_15540.
6) 3-Amino-2-oxopropyl phosphate => Pyridoxine phosphate. 3-Amino-2-oxopropyl phosphate + 1-Deoxy-D-xylulose 5-phosphate <=> Pyridoxine phosphate + Orthophosphate + 2 H2O (R05838, EC 2.6.99.2). Catalysed by pyridoxine 5-phosphate synthase: IAR37_10735.
7) Pyridoxine phosphate => Pyridoxal phosphate. Pyridoxine phosphate + Oxygen <=> Hydrogen peroxide + Pyridoxal phosphate (R00278, EC 1.4.3.5). Catalysed by pyridoxamine 5'-phosphate oxidase: pdxH (IAR37_05335).

## C1-unit interconversion, prokaryotes (module M00140, partly present)
1) Tetrahydrofolate => 5,10-Methylenetetrahydrofolate. 5,10-Methylenetetrahydrofolate + Glycine + H2O <=> Tetrahydrofolate + L-Serine (R00945, EC 2.1.2.1). Catalysed by glycine hydroxymethyltransferase: IAR37_06910.
2) 5,10-Methylenetetrahydrofolate <=> 5,10-Methenyltetrahydrofolate. 5,10-Methylenetetrahydrofolate + NADP+ <=> 5,10-Methenyltetrahydrofolate + NADPH (R01220, EC 1.5.1.5). Catalysed by methylenetetrahydrofolate dehydrogenase (NADP+) / methenyltetrahydrofolate cyclohydrolase: folD (IAR37_16070).
3) 5,10-Methenyltetrahydrofolate <=> 10-Formyltetrahydrofolate. 5,10-Methenyltetrahydrofolate + H2O <=> 10-Formyltetrahydrofolate + H+ (R01655, EC 3.5.4.9). Catalysed by methylenetetrahydrofolate dehydrogenase (NADP+) / methenyltetrahydrofolate cyclohydrolase: folD.
4) 10-Formyltetrahydrofolate => Tetrahydrofolate. Reaction R00943. No gene is listed for this step.

## Pantothenate biosynthesis, valine/L-aspartate => pantothenate (module M00119, partly present)
1) L-Valine <=> 3-Methyl-2-oxobutanoic acid. L-Valine + 2-Oxoglutarate <=> 3-Methyl-2-oxobutanoic acid + L-Glutamate (R01214, EC 2.6.1.42). Catalysed by branched-chain amino acid aminotransferase: IAR37_11480, IAR37_17445.
2) 3-Methyl-2-oxobutanoic acid => 2-Dehydropantoate. 5,10-Methylenetetrahydrofolate + 3-Methyl-2-oxobutanoic acid + H2O <=> Tetrahydrofolate + 2-Dehydropantoate (R01226, EC 2.1.2.11). Catalysed by 3-methyl-2-oxobutanoate hydroxymethyltransferase: panB (IAR37_04825).
3) 2-Dehydropantoate => (R)-Pantoate. Reaction R02472. No gene is listed for this step.
4) New starting compound: L-Aspartate => beta-Alanine. Reaction R00489. No gene is listed for this step.
5) (R)-Pantoate + beta-Alanine => Pantothenate. ATP + (R)-Pantoate + beta-Alanine <=> AMP + Diphosphate + Pantothenate (R02473, EC 6.3.2.1). Catalysed by pantoate--beta-alanine ligase: IAR37_04820.

## Further reactions
- (1R,6R)-6-Hydroxy-2-succinylcyclohexa-2,4-diene-1-carboxylate => 2-Succinylbenzoate. 2-Succinylbenzoate + H2O <=> (1R,6R)-6-Hydroxy-2-succinylcyclohexa-2,4-diene-1-carboxylate (R04031, EC 4.2.1.113). Catalysed by o-succinylbenzoate synthase: menC (IAR37_21750).
- 1-Deoxy-D-xylulose 5-phosphate + Iminoglycine + Thiocarboxy-[sulfur-carrier protein] => 2-[(2R,5Z)-2-Carboxy-4-methylthiazol-5(2H)-ylidene]ethyl phosphate. 1-Deoxy-D-xylulose 5-phosphate + Iminoglycine + Thiocarboxy-[sulfur-carrier protein] <=> 2-[(2R,5Z)-2-Carboxy-4-methylthiazol-5(2H)-ylidene]ethyl phosphate + Sulfur-carrier protein + 2 H2O (R10247, EC 2.8.1.10). Catalysed by thiazole synthase: IAR37_04140.
- 4-Amino-2-methyl-5-(phosphooxymethyl)pyrimidine => 4-Amino-5-hydroxymethyl-2-methylpyrimidine diphosphate. ATP + 4-Amino-2-methyl-5-(phosphooxymethyl)pyrimidine <=> ADP + 4-Amino-5-hydroxymethyl-2-methylpyrimidine diphosphate (R04509, EC 2.7.4.7). Catalysed by hydroxymethylpyrimidine/phosphomethylpyrimidine kinase: thiD (IAR37_04155).
- 4-Amino-5-hydroxymethyl-2-methylpyrimidine diphosphate + 2-(2-Carboxy-4-methylthiazol-5-yl)ethyl phosphate => Thiamin monophosphate. 4-Amino-5-hydroxymethyl-2-methylpyrimidine diphosphate + 2-(2-Carboxy-4-methylthiazol-5-yl)ethyl phosphate <=> Thiamin monophosphate + Diphosphate + CO2 (R10712, EC 2.5.1.3). Catalysed by thiamine-phosphate pyrophosphorylase: IAR37_00205, IAR37_04135.
- Demethylmenaquinol => Menaquinol. Demethylmenaquinol + S-Adenosyl-L-methionine <=> Menaquinol + S-Adenosyl-L-homocysteine (R09736, EC 2.1.1.163). Catalysed by demethylmenaquinone methyltransferase / 2-methoxy-6-polyprenyl-1,4-benzoquinol methylase: ubiE.
- 2-Polyprenyl-6-methoxyphenol => 2-Methoxy-6-all-trans-polyprenyl-1,4-benzoquinol. 2-Polyprenyl-6-methoxyphenol + Oxygen <=> 2-Methoxy-6-all-trans-polyprenyl-1,4-benzoquinol + H2O (R12658, EC 1.14.13.-). Catalysed by 2-octaprenyl-6-methoxyphenol hydroxylase: IAR37_01415, IAR37_18095.
- Coproporphyrin III => Fe-coproporphyrin III. Fe-coproporphyrin III + 2 H+ <=> Coproporphyrin III + Fe2+ (R11329, EC 4.99.1.9). Catalysed by protoporphyrin/coproporphyrin ferrochelatase: IAR37_14605.
- Glycine => Iminoglycine. Glycine + Oxygen <=> Iminoglycine + Hydrogen peroxide (R07463, EC 1.4.3.19). Catalysed by glycine oxidase: thiO (IAR37_04150).
- Glycine => 5-Aminolevulinate. Succinyl-CoA + Glycine <=> 5-Aminolevulinate + CoA + CO2 (R00830, EC 2.3.1.37). Catalysed by 5-aminolevulinate synthase: hemA (IAR37_04750).
- Sirohydrochlorin => Siroheme. Siroheme + 2 H+ <=> Fe2+ + Sirohydrochlorin (R02864, EC 4.99.1.4). Catalysed by uroporphyrin-III C-methyltransferase / precorrin-2 dehydrogenase / sirohydrochlorin ferrochelatase: cobA.
- D-Glucose 1-phosphate => UDP-glucose. UTP + D-Glucose 1-phosphate <=> Diphosphate + UDP-glucose (R00289, EC 2.7.7.9). Catalysed by UTP--glucose-1-phosphate uridylyltransferase: galU (IAR37_14565).
- UDP-glucose => UDP-glucuronate. UDP-glucose + H2O + 2 NAD+ <=> UDP-glucuronate + 2 NADH + 2 H+ (R00286, EC 1.1.1.22). Catalysed by UDPglucose 6-dehydrogenase: IAR37_11150, IAR37_14180.
- L-Gulonate => L-Gulono-1,4-lactone. L-Gulono-1,4-lactone + H2O <=> L-Gulonate (R02933, EC 3.1.1.17). Catalysed by gluconolactonase: IAR37_16760.
- Thiamine => Thiamin diphosphate. ATP + Thiamine <=> AMP + Thiamin diphosphate (R00619, EC 2.7.6.2). Catalysed by thiamine pyrophosphokinase: IAR37_00445.
- 8-Amino-7-oxononanoate => 7,8-Diaminononanoate. S-Adenosyl-L-methionine + 8-Amino-7-oxononanoate <=> S-Adenosyl-4-methylthio-2-oxobutanoate + 7,8-Diaminononanoate (R03231, EC 2.6.1.62). Catalysed by adenosylmethionine---8-amino-7-oxononanoate aminotransferase: IAR37_21035.
- Dethiobiotin => Biotin. Dethiobiotin + Sulfur donor + 2 S-Adenosyl-L-methionine + 2 e- + 2 H+ <=> Biotin + 2 L-Methionine + 2 5'-Deoxyadenosine (R01078, EC 2.8.1.6). Catalysed by biotin synthase: bioB (IAR37_21020).
- 3-Aminopropanal => beta-Alanine. 3-Aminopropanal + NAD+ + H2O <=> beta-Alanine + NADH + H+ (R00904, EC 1.2.1.3). Catalysed by aldehyde dehydrogenase (NAD+): IAR37_12955, IAR37_17395, IAR37_20960.
- Chorismate => 4-Amino-4-deoxychorismate. Chorismate + L-Glutamine <=> 4-Amino-4-deoxychorismate + L-Glutamate (R01716, EC 2.6.1.85). Catalysed by para-aminobenzoate synthetase component I: IAR37_14630.
- 4-Amino-4-deoxychorismate => 4-Aminobenzoate. 4-Amino-4-deoxychorismate <=> 4-Aminobenzoate + Pyruvate (R05553, EC 4.1.3.38). Catalysed by 4-amino-4-deoxychorismate lyase: IAR37_14625.
- Phylloquinone => Phylloquinol. Phylloquinone + NADH + H+ <=> Phylloquinol + NAD+ (R03816, EC 1.6.5.2). Catalysed by NAD(P)H dehydrogenase (quinone): wrbA (IAR37_09135).
- Heme => Heme O. Heme + H2O + trans,trans-Farnesyl diphosphate <=> Heme O + Diphosphate (R07411, EC 2.5.1.141). Catalysed by heme o synthase: IAR37_05600.
- Heme O => Heme A. Heme O + H2O + 2 Acceptor <=> Heme A + 2 Reduced acceptor (R07412, EC 1.17.99.9). Catalysed by heme a synthase: IAR37_07065.
- GTP => 7,8-Dihydroneopterin 3'-triphosphate. GTP + H2O <=> 7,8-Dihydroneopterin 3'-triphosphate + Formate (R00424, EC 3.5.4.16). Catalysed by GTP cyclohydrolase IA: folE (IAR37_09020).
- 7,8-Dihydroneopterin 3'-triphosphate => 6-Pyruvoyltetrahydropterin. 7,8-Dihydroneopterin 3'-triphosphate <=> 6-Pyruvoyltetrahydropterin + Triphosphate (R04286, EC 4.2.3.12). Catalysed by 6-pyruvoyltetrahydropterin/6-carboxytetrahydropterin synthase: queD (IAR37_01155).
- 4-Methyl-5-(2-phosphooxyethyl)thiazole + 4-Amino-5-hydroxymethyl-2-methylpyrimidine diphosphate => Thiamin monophosphate. 4-Amino-5-hydroxymethyl-2-methylpyrimidine diphosphate + 4-Methyl-5-(2-phosphooxyethyl)thiazole <=> Diphosphate + Thiamin monophosphate (R03223, EC 2.5.1.3). Catalysed by thiamine-phosphate pyrophosphorylase: IAR37_00205, IAR37_04135.
- Menaquinone => Menaquinol. Menaquinone + H+ + NADH <=> Menaquinol + NAD+ (R02964, EC 1.6.5.2). Catalysed by NAD(P)H dehydrogenase (quinone): wrbA.
- NAD+ => NADP+. ATP + NAD+ <=> ADP + NADP+ (R00104, EC 2.7.1.23). Catalysed by NAD+ kinase: IAR37_08080.
- Dihydrofolate <=> Folate. Dihydrofolate + NAD+ <=> Folate + NADH + H+ (R02235, EC 1.5.1.3). Catalysed by dihydrofolate reductase: IAR37_10820.
- Folate => Tetrahydrofolate. Tetrahydrofolate + 2 NAD+ <=> Folate + 2 NADH + 2 H+ (R00937, EC 1.5.1.3). Catalysed by dihydrofolate reductase: IAR37_10820.
- Tetrahydrofolate <=> THF-L-glutamate. ATP + Tetrahydrofolate + L-Glutamate <=> ADP + Orthophosphate + THF-L-glutamate (R00942, EC 6.3.2.17). Catalysed by dihydrofolate synthase / folylpolyglutamate synthase: IAR37_02195.
- Folate => Tetrahydrofolate. Tetrahydrofolate + 2 NADP+ <=> Folate + 2 NADPH + 2 H+ (R00940, EC 1.5.1.3). Catalysed by dihydrofolate reductase: IAR37_10820.
- Dihydrofolate <=> Folate. Dihydrofolate + NADP+ <=> Folate + NADPH + H+ (R02236, EC 1.5.1.3). Catalysed by dihydrofolate reductase: IAR37_10820.
- UDP-glucuronate <=> UDP-D-galacturonate (R01385, EC 5.1.3.6). Catalysed by UDP-glucuronate 4-epimerase: IAR37_05730.
- Thiamine => 5-(2-Hydroxyethyl)-4-methylthiazole + 4-Amino-5-hydroxymethyl-2-methylpyrimidine. Thiamine + H2O <=> 4-Amino-5-hydroxymethyl-2-methylpyrimidine + 5-(2-Hydroxyethyl)-4-methylthiazole + H+ (R02133, EC 3.5.99.2). Catalysed by thiaminase (transcriptional activator TenA): tenA (IAR37_04125).
- 4-Amino-5-hydroxymethyl-2-methylpyrimidine => 4-Amino-2-methyl-5-(phosphooxymethyl)pyrimidine. ATP + 4-Amino-5-hydroxymethyl-2-methylpyrimidine <=> ADP + 4-Amino-2-methyl-5-(phosphooxymethyl)pyrimidine (R03471, EC 2.7.1.49). Catalysed by hydroxymethylpyrimidine/phosphomethylpyrimidine kinase: thiD.
- Enzyme N6-(dihydrolipoyl)lysine <=> Enzyme N6-(lipoyl)lysine. Enzyme N6-(dihydrolipoyl)lysine + NAD+ <=> Enzyme N6-(lipoyl)lysine + NADH + H+ (R07618, EC 1.8.1.4). Catalysed by dihydrolipoyl dehydrogenase: IAR37_01510, lpdA (IAR37_09500), lpdA (IAR37_18490).
- Pyridoxal <=> Pyridoxal phosphate. ATP + Pyridoxal <=> ADP + Pyridoxal phosphate (R00174, EC 2.7.1.35). Catalysed by pyridoxine kinase: pdxY (IAR37_00795).
- L-Methionine => S-Adenosyl-L-methionine. Orthophosphate + Diphosphate + S-Adenosyl-L-methionine <=> ATP + L-Methionine + H2O (R00177, EC 2.5.1.6). Catalysed by S-adenosylmethionine synthetase: IAR37_02510.
- Nicotinamide => Nicotinate. Nicotinamide + H2O <=> Nicotinate + Ammonia (R01268, EC 3.5.1.19). Catalysed by nicotinamidase/pyrazinamidase: pncA (IAR37_11175).
- Nicotinate => Nicotinate D-ribonucleotide. Nicotinate D-ribonucleotide + Diphosphate + ADP + Orthophosphate <=> Nicotinate + 5-Phospho-alpha-D-ribose 1-diphosphate + ATP + H2O + H+ (R01724, EC 6.3.4.21). Catalysed by nicotinate phosphoribosyltransferase: pncB (IAR37_03315).
- Cob(I)alamin => Cobamide coenzyme. ATP + Cob(I)alamin <=> Triphosphate + Cobamide coenzyme (R01492, EC 2.5.1.17). Catalysed by cob(I)alamin adenosyltransferase: IAR37_01165; cob(I)alamin adenosyltransferase: cobO.
- Pyridoxine <=> Pyridoxine phosphate. ATP + Pyridoxine <=> ADP + Pyridoxine phosphate (R01909, EC 2.7.1.35). Catalysed by pyridoxine kinase: pdxY.
- L-Cysteine => [Enzyme]-S-sulfanylcysteine. [Enzyme]-cysteine + L-Cysteine <=> [Enzyme]-S-sulfanylcysteine + L-Alanine (R07460, EC 2.8.1.7). Catalysed by cysteine desulfurase: IAR37_08025.
- Reduced FMN => Dimethylbenzimidazole. Reduced FMN + Oxygen <=> Dimethylbenzimidazole + D-Erythrose 4-phosphate + H2O (R09083, EC 1.13.11.79). Catalysed by 5,6-dimethylbenzimidazole synthase: bluB (IAR37_12780).
- Octanoic acid => [Lipoyl-carrier protein E2]-N6-octanoyl-L-lysine. ATP + Octanoic acid + Lipoyl-carrier protein E2 <=> [Lipoyl-carrier protein E2]-N6-octanoyl-L-lysine + AMP + Diphosphate (R12429, EC 6.3.1.20). Catalysed by lipoate---protein ligase: IAR37_08640.
- 7,8-Dihydrobiopterin => Tetrahydrobiopterin. Tetrahydrobiopterin + NADP+ <=> 7,8-Dihydrobiopterin + NADPH + H+ (R11765, EC 1.5.1.3). Catalysed by dihydrofolate reductase: IAR37_10820.
- THF-polyglutamate <=> THF-polyglutamate. ATP + THF-polyglutamate(n) + L-Glutamate <=> ADP + Orthophosphate + THF-polyglutamate(n+1) (R04241, EC 6.3.2.17). Catalysed by dihydrofolate synthase / folylpolyglutamate synthase: IAR37_02195.

## Other genes on the map
- IAR37_15635: SCP2 domain-containing protein [K24843]

## Modules complete in this genome
- Adenine ribonucleotide biosynthesis, IMP => ADP,ATP (M00049)
- Pyrimidine ribonucleotide biosynthesis, UMP => UDP/UTP,CDP/CTP (M00052)
- NAD biosynthesis, aspartate => quinolinate => NAD (M00115)
- Glutathione biosynthesis, glutamate => glutathione (M00118)
- Coenzyme A biosynthesis, pantothenate => CoA (M00120)
- Lipoic acid biosynthesis, plants and bacteria, octanoyl-ACP => dihydrolipoyl-E2/H (M00881)
- Molybdenum cofactor biosynthesis, GTP => molybdenum cofactor (M00880)
